Reactions with no subsystem in an organism or community that the file does not name
Subsystem of SRR9222396.asm1 (Gibbons-Lab/2021_microbiome_course_data), a genome-scale metabolic model of an organism or community that the file does not name. It holds 33 reactions and 17 genes.

1. Aryl alcohol dehydrogenase
   NADH + Phenylacetaldehyde <=> NAD+ + Phenylethyl alcohol  (cytosol)

2. Phosphoadenylyl selenate reductase  thioredoxin
   3'-Phosphoadenylylselenate + Reduced thioredoxin => 2 H+ + Adenosine 3',5'-bisphosphate + Selenite + Oxidized thioredoxin  (cytosol)
   Genes: k141_75_16

3. Arginine deiminase
   L-Arginine + H2O => L-Citrulline + H+ + Ammonia  (cytosol)
   Genes: k141_173_10

4. CTP synthase (NH3)
   ATP + Ammonia + UTP => ADP + CTP + H+ + Phosphate  (cytosol)
   Genes: k141_81_54

5. Biomass reaction
   0.000223 10-Formyltetrahydrofolate + 0.513689 L-Alanine + 0.000223 S-Adenosyl-L-methionine + 0.295792 L-Arginine + 0.241055 L-Asparagine + 0.241055 L-Aspartate + 54.1248 ATP + 0.005205 Calcium + 0.005205 Chloride + 0.000576 CoA + 0.0001 Co2+ + 0.133508 CTP + 0.000709 Copper + 0.09158 L-Cysteine + 0.026166 DATP + 0.027017 DCTP + 0.027017 DGTP + 0.026166 DTTP + 0.000223 FAD + 0.006715 Fe2+ + 0.007808 Iron (Fe3+) + 0.26316 L-Glutamine + 0.26316 L-Glutamate + 0.612638 Glycine + 0.215096 GTP + 48.6015 H2O + 0.094738 L-Histidine + 0.290529 L-Isoleucine + 0.195193 Potassium + 0.450531 L-Leucine + 0.343161 L-Lysine + 0.153686 L-Methionine + 0.008675 Magnesium + 0.000223 5,10-Methylenetetrahydrofolate + 0.000691 Manganese + 0.0001 Menaquinol 8 + 0.001831 NAD+ + 0.000447 NADP+ + 0.185265 L-Phenylalanine + 0.221055 L-Proline + 0.000223 Pyridoxal 5'-phosphate + 0.000223 Riboflavin C17H20N4O6 + 0.215792 L-Serine + 0.004338 Sulfate + 0.000223 5,6,7,8-Tetrahydrofolate + 0.000223 Thiamine diphosphate + 0.253687 L-Threonine + 0.056843 L-Tryptophan + 0.137896 L-Tyrosine + 0.1 Undecaprenyl-diphospho-N-acetylmuramoyl-(N-acetylglucosamine)-L-ala-D-glu-meso-2,6-diaminopimeloyl-D-ala-D-ala + 0.144104 UTP + 0.423162 L-Valine + 0.000341 Zinc => 53.95 ADP + 53.95 H+ + 53.9457 Phosphate + 0.773903 Diphosphate  (cytosol)

6. FGFT
   N2-Formyl-N1-(5-phospho-D-ribosyl)glycinamide + 2 H+ + 5,6,7,8-Tetrahydrofolate => N1-(5-Phospho-D-ribosyl)glycinamide + H2O + 5,10-Methenyltetrahydrofolate  (cytosol)
   Genes: k141_71_22

7. Glutamine synthetase
   ATP + L-Glutamate + Ammonia => ADP + L-Glutamine + Phosphate  (cytosol)
   Genes: k141_81_64

8. Glutamyl tRNA synthetase
   ATP + L-Glutamate + TRNA (Glu) => AMP + L-Glutamyl-tRNA(Glu) + Diphosphate  (cytosol)
   Genes: k141_252_2

9. Glycine oxidase
   Glycine + H2O + O2 => Glyoxylate + Hydrogen peroxide + H+ + Ammonia  (cytosol)
   Genes: k141_155_64

10. Glutaredoxin reductase, EC 1.8.4.2
   Glutaredoxin (oxidized) + 2 Reduced glutathione => Glutaredoxin (reduced) + Oxidized glutathione  (cytosol)

11. Histidinol dehydrogenase
   L-Histidinol + NAD+ => 2 H+ + L-Histidinal + NADH  (cytosol)
   Genes: k141_162_50

12. Histidinal dehydrogenase
   H2O + L-Histidinal + NAD+ => H+ + L-Histidine + NADH  (cytosol)
   Genes: k141_162_50

13. Hydroxymethylbilane synthase
   H2O + 4 Porphobilinogen => 4 H+ + Hydroxymethylbilane + 4 Ammonia  (cytosol)

14. 2C-methyl-D-erythritol 2,4 cyclodiphosphate dehydratase (FRDX)
   2-C-methyl-D-erythritol 2,4-cyclodiphosphate + 2 Reduced ferredoxin + H+ => 2 Oxidized ferredoxin + 1-hydroxy-2-methyl-2-(E)-butenyl 4-diphosphate + H2O  (cytosol)
   Genes: k141_251_8

15. NADH peroxidase, EC 1.11.1.1
   Hydrogen peroxide + H+ + NADH => 2 H2O + NAD+  (cytosol)
   Genes: k141_243_3

16. NADH oxidase, EC 1.6.3.1, 1.6.3.3
   H+ + NADH + O2 => Hydrogen peroxide + NAD+  (cytosol)
   Genes: k141_22_7 and k141_22_8

17. PDC
   2-(alpha-Hydroxyethyl)thiamine diphosphate <=> Acetaldehyde + Thiamine diphosphate  (cytosol)

18. Pyruvate acetaldehydetransferase (decarboxylating)
   2 H+ + Pyruvate + Thiamine diphosphate => 2-(alpha-Hydroxyethyl)thiamine diphosphate + CO2  (cytosol)
   Genes: k141_246_93 and k141_246_94

19. 2-aceto-2-hydroxybutanoate synthase
   2-(alpha-Hydroxyethyl)thiamine diphosphate + 2-Oxobutanoate => (S)-2-Aceto-2-hydroxybutanoate + H+ + Thiamine diphosphate  (cytosol)
   Genes: k141_246_93 and k141_246_94

20. Acetolactate synthase
   2-(alpha-Hydroxyethyl)thiamine diphosphate + Pyruvate => (S)-2-Acetolactate + H+ + Thiamine diphosphate  (cytosol)
   Genes: k141_246_93 and k141_246_94

21. L-threonine deaminase
   L-Threonine => 2-Oxobutanoate + H+ + Ammonia  (cytosol)
   Genes: k141_246_90

22. Aromatic amino acid aminotransferase tyrosine
   4-Methyl-2-oxopentanoate + L-Tyrosine <=> 3-(4-Hydroxyphenyl)pyruvate + L-Leucine  (cytosol)
   Genes: k141_219_26

23. Aromatic amino acid aminotransferase tyrosine
   (S)-3-Methyl-2-oxopentanoate + L-Tyrosine <=> 3-(4-Hydroxyphenyl)pyruvate + L-Isoleucine  (cytosol)
   Genes: k141_219_26

24. Aromatic amino acid aminotransferase tyrosine
   Phenylpyruvate + L-Tyrosine <=> 3-(4-Hydroxyphenyl)pyruvate + L-Phenylalanine  (cytosol)
   Genes: k141_219_26

25. Aromatic amino acid aminotransferase tyrosine
   Indolepyruvate + L-Tyrosine <=> 3-(4-Hydroxyphenyl)pyruvate + L-Tryptophan  (cytosol)
   Genes: k141_219_26

26. Aromatic amino acid aminotransferase phenylalanine
   Indolepyruvate + L-Phenylalanine <=> Phenylpyruvate + L-Tryptophan  (cytosol)
   Genes: k141_219_26

27. Aromatic amino acid aminotransferase phenylalanine
   4-Methyl-2-oxopentanoate + L-Phenylalanine <=> L-Leucine + Phenylpyruvate  (cytosol)
   Genes: k141_219_26

28. Aromatic amino acid aminotransferase tryptophan
   4-Methyl-2-oxopentanoate + L-Tryptophan <=> Indolepyruvate + L-Leucine  (cytosol)
   Genes: k141_219_26

29. Aromatic amino acid aminotransferase tryptophan
   (S)-3-Methyl-2-oxopentanoate + L-Tryptophan <=> L-Isoleucine + Indolepyruvate  (cytosol)
   Genes: k141_219_26

30. Aromatic amino acid aminotransferase phenylalanine
   (S)-3-Methyl-2-oxopentanoate + L-Phenylalanine <=> L-Isoleucine + Phenylpyruvate  (cytosol)
   Genes: k141_219_26

31. L-phenylalanine oxidoreductase (decarboxylating)
   O2 + L-Phenylalanine => CO2 + H2O + 2 Phenylacetamide  (cytosol)

32. Amidase
   H2O + 2 Phenylacetamide => H+ + Ammonia + Phenylacetic acid  (cytosol)
   Genes: k141_246_120

33. Anthranilate synthase (NH3)
   Chorismate + Ammonia => Anthranilate + H2O + Pyruvate  (cytosol)